# Metabolic pathways - Thermus sp. CCB_US3_UF1 (part 7 of 7)
KEGG pathway thc01100
Organism: Thermus sp. CCB_US3_UF1 (Prokaryotes > Bacteria > Deinococcota > Thermus)
Genes are placed on KEGG's reference pathway by orthology. The organism may not use every step.

Further reactions:
  Cyclomaltodextrin <=> Maltodextrin. Cyclomaltodextrin + H2O <=> Maltodextrin (R03122, EC 3.2.1.54). Catalysed by cyclomaltodextrinase / maltogenic alpha-amylase / neopullulanase: TCCBUS3UF1_17410, TCCBUS3UF1_5130.
  Maltodextrin <=> Maltose. Maltodextrin + H2O <=> Maltose (R11262, EC 3.2.1.133). Catalysed by cyclomaltodextrinase / maltogenic alpha-amylase / neopullulanase: TCCBUS3UF1_17410, TCCBUS3UF1_5130.
  Maltose <=> D-Glucose. Maltose + H2O <=> 2 D-Glucose (R00028, EC 3.2.1.20). Catalysed by alpha-glucosidase: TCCBUS3UF1_17650, TCCBUS3UF1_3530.
  Maltose <=> D-Glucose. Amylose + n D-Glucose <=> n Maltose (R05196, EC 2.4.1.25). Catalysed by 4-alpha-glucanotransferase: TCCBUS3UF1_9040.
  4a-Hydroxytetrahydrobiopterin <=> Dihydrobiopterin. 4a-Hydroxytetrahydrobiopterin <=> Dihydrobiopterin + H2O (R04734, EC 4.2.1.96). Catalysed by 4a-hydroxytetrahydrobiopterin dehydratase: TCCBUS3UF1_19030.
  Naringenin <=> Naringenin 7-O-beta-D-glucoside. Naringenin 7-O-beta-D-glucoside + H2O <=> Naringenin + beta-D-Glucose (R13081, EC 3.2.1.21). Catalysed by beta-glucosidase: TCCBUS3UF1_17460.
  (S)-4-Hydroxymandelonitrile <=> Dhurrin. Dhurrin + H2O <=> (S)-4-Hydroxymandelonitrile + beta-D-Glucose (R10035, EC 3.2.1.21). Catalysed by beta-glucosidase: TCCBUS3UF1_17460.
  Reduced FMN <=> FMN. Reduced FMN + NADP+ <=> FMN + NADPH + H+ (R05706, EC 1.5.1.38). Catalysed by FMN reductase (NADPH): TCCBUS3UF1_20940.
  Reduced FMN <=> Prenylated FMNH2. Dimethylallyl phosphate + Reduced FMN <=> Prenylated FMNH2 + Orthophosphate (R11225, EC 2.5.1.129). Catalysed by flavin prenyltransferase: TCCBUS3UF1_21110.
  Molybdoenzyme molybdenum cofactor <=> Guanylyl molybdenum cofactor. Molybdoenzyme molybdenum cofactor + GTP <=> Guanylyl molybdenum cofactor + Diphosphate (R11581, EC 2.7.7.77). Catalysed by molybdenum cofactor guanylyltransferase: TCCBUS3UF1_16320.
  5-Oxoproline <=> L-Glutamate. ATP + 5-Oxoproline + 2 H2O <=> ADP + Orthophosphate + L-Glutamate (R00251, EC 3.5.2.9). Catalysed by 5-oxoprolinase (ATP-hydrolysing) subunit A: TCCBUS3UF1_12870.
  Propanoate <=> Propanoyl-CoA. ATP + Propanoate + CoA <=> AMP + Diphosphate + Propanoyl-CoA (R00925, EC 6.2.1.1). Catalysed by acetyl-CoA synthetase: TCCBUS3UF1_14960, TCCBUS3UF1_8370, TCCBUS3UF1_8380, TCCBUS3UF1_8390.
  D-Tagatose 6-phosphate <=> D-Tagatose 1,6-bisphosphate. D-Tagatose 6-phosphate + ATP <=> D-Tagatose 1,6-bisphosphate + ADP (R03236, EC 2.7.1.11). Catalysed by 6-phosphofructokinase 1: TCCBUS3UF1_22500.
  D-Tagatose 6-phosphate <=> D-Tagatose 1,6-bisphosphate. CTP + D-Tagatose 6-phosphate <=> CDP + D-Tagatose 1,6-bisphosphate (R03237, EC 2.7.1.11). Catalysed by 6-phosphofructokinase 1: TCCBUS3UF1_22500.
  D-Tagatose 6-phosphate <=> D-Tagatose 1,6-bisphosphate. UTP + D-Tagatose 6-phosphate <=> UDP + D-Tagatose 1,6-bisphosphate (R03238, EC 2.7.1.11). Catalysed by 6-phosphofructokinase 1: TCCBUS3UF1_22500.
  D-Tagatose 6-phosphate <=> D-Tagatose 1,6-bisphosphate. ITP + D-Tagatose 6-phosphate <=> IDP + D-Tagatose 1,6-bisphosphate (R03239, EC 2.7.1.11). Catalysed by 6-phosphofructokinase 1: TCCBUS3UF1_22500.
  myo-Inositol 4-phosphate <=> myo-Inositol. myo-Inositol 4-phosphate + H2O <=> myo-Inositol + Orthophosphate (R01186, EC 3.1.3.25). Catalysed by myo-inositol-1(or 4)-monophosphatase: TCCBUS3UF1_5480.
  Putrescine <=> 4-Aminobutyraldehyde. Putrescine + 2-Oxoglutarate <=> 4-Aminobutyraldehyde + L-Glutamate (R01155, EC 2.6.1.82). Catalysed by putrescine aminotransferase: TCCBUS3UF1_14270.
  N1-(3-Aminopropyl)agmatine <=> Spermidine. N1-(3-Aminopropyl)agmatine + H2O <=> Spermidine + Urea (R10347, EC 3.5.3.24). Catalysed by N1-aminopropylagmatine ureohydrolase: TCCBUS3UF1_13950.
  3,4-Dihydroxymandelaldehyde <=> 3,4-Dihydroxyphenylethyleneglycol. 3,4-Dihydroxyphenylethyleneglycol + NAD+ <=> 3,4-Dihydroxymandelaldehyde + NADH + H+ (R04880, EC 1.1.1.1). Catalysed by alcohol dehydrogenase, propanol-preferring: TCCBUS3UF1_1650.
  L-Glutamate 5-semialdehyde <=> L-Glutamate. L-Glutamate 5-semialdehyde + NAD+ + H2O <=> L-Glutamate + NADH + H+ (R00245, EC 1.2.1.88). Catalysed by 1-pyrroline-5-carboxylate dehydrogenase: TCCBUS3UF1_4410.
  3'-Phosphoadenylyl sulfate <=> Adenylyl sulfate. 3'-Phosphoadenylyl sulfate + H2O <=> Adenylyl sulfate + Orthophosphate (R00508, EC 3.1.3.7). Catalysed by bifunctional oligoribonuclease and PAP phosphatase NrnA: TCCBUS3UF1_18040.
  Parapyruvate <=> Pyruvate. Parapyruvate <=> 2 Pyruvate (R00008, EC 4.1.3.17). Catalysed by 4-hydroxy-4-methyl-2-oxoglutarate aldolase: TCCBUS3UF1_12910.
  UDP-L-arabinose <=> UDP-L-arabinofuranose (R09009, EC 5.4.99.9). Catalysed by UDP-galactopyranose mutase: TCCBUS3UF1_8630.
  sn-Glycerol 3-phosphate <=> Glycerone phosphate. sn-Glycerol 3-phosphate + NAD+ <=> Glycerone phosphate + NADH + H+ (R00842, EC 1.1.1.94). Catalysed by glycerol-3-phosphate dehydrogenase (NAD(P)+): TCCBUS3UF1_19540.
  sn-Glycerol 3-phosphate <=> Glycerone phosphate. sn-Glycerol 3-phosphate + NADP+ <=> Glycerone phosphate + NADPH + H+ (R00844, EC 1.1.1.94). Catalysed by glycerol-3-phosphate dehydrogenase (NAD(P)+): TCCBUS3UF1_19540.
  sn-Glycerol 3-phosphate <=> Glycerol. ATP + Glycerol <=> ADP + sn-Glycerol 3-phosphate (R00847, EC 2.7.1.30). Catalysed by glycerol kinase: TCCBUS3UF1_7190.
  sn-Glycerol 3-phosphate <=> Glycerone phosphate. sn-Glycerol 3-phosphate + FAD <=> Glycerone phosphate + FADH2 (R00848, EC 1.1.5.3). Catalysed by glycerol-3-phosphate dehydrogenase: TCCBUS3UF1_7200.
  sn-Glycerol 3-phosphate <=> 1-Acyl-sn-glycerol 3-phosphate. Acyl phosphate + sn-Glycerol 3-phosphate <=> 1-Acyl-sn-glycerol 3-phosphate + Orthophosphate (R12241, EC 2.3.1.275). Catalysed by acyl phosphate:glycerol-3-phosphate acyltransferase: TCCBUS3UF1_14200, TCCBUS3UF1_8230, TCCBUS3UF1_9370.
  1,2-Diacyl-sn-glycerol <=> Phosphatidate. ATP + 1,2-Diacyl-sn-glycerol <=> ADP + Phosphatidate (R02240, EC 2.7.1.107). Catalysed by diacylglycerol kinase (ATP): TCCBUS3UF1_14390.
  1,2-Diacyl-sn-glycerol <=> 1,2-Diacyl-3-alpha-D-glucosyl-sn-glycerol. UDP-glucose + 1,2-Diacyl-sn-glycerol <=> UDP + 1,2-Diacyl-3-alpha-D-glucosyl-sn-glycerol (R10850, EC 2.4.1.337). Catalysed by 1,2-diacylglycerol 3-alpha-glucosyltransferase: TCCBUS3UF1_11660.
  N-Acetyl-D-glucosamine 6-phosphate <=> D-Glucosamine 6-phosphate. N-Acetyl-D-glucosamine 6-phosphate + H2O <=> D-Glucosamine 6-phosphate + Acetate (R02059, EC 3.5.1.25). Catalysed by N-acetylglucosamine-6-phosphate deacetylase: TCCBUS3UF1_12710.
  Phosphatidylglycerophosphate <=> Phosphatidylglycerol. Phosphatidylglycerophosphate + H2O <=> Phosphatidylglycerol + Orthophosphate (R02029, EC 3.1.3.27). Catalysed by phosphatidylglycerophosphatase: TCCBUS3UF1_21330.
  D-Glucose 6-phosphate <=> D-Glucose. ATP + D-Glucose <=> ADP + D-Glucose 6-phosphate (R00299, EC 2.7.1.2). Catalysed by glucokinase: TCCBUS3UF1_21520.
  D-Glucose 6-phosphate <=> D-Fructose 6-phosphate (R00771, EC 5.3.1.9). Catalysed by glucose-6-phosphate isomerase: TCCBUS3UF1_510.
  Glutathione <=> Cys-Gly. Glutathione + H2O <=> Cys-Gly + L-Glutamate (R00494, EC 3.4.19.13). Catalysed by gamma-glutamyltranspeptidase / glutathione hydrolase: TCCBUS3UF1_10050.
  Cys-Gly <=> Glycine + L-Cysteine. Cys-Gly + H2O <=> L-Cysteine + Glycine (R00899, EC 3.4.11.1). Catalysed by leucyl aminopeptidase: TCCBUS3UF1_2630.
  Glutathione <=> (5-L-Glutamyl)-L-amino acid. Glutathione + L-Amino acid <=> Cys-Gly + (5-L-Glutamyl)-L-amino acid (R01262, EC 2.3.2.2). Catalysed by gamma-glutamyltranspeptidase / glutathione hydrolase: TCCBUS3UF1_10050.
  R-S-Glutathione <=> R-S-Cysteinylglycine. R-S-Glutathione + H2O <=> R-S-Cysteinylglycine + L-Glutamate (R03916, EC 2.3.2.2). Catalysed by gamma-glutamyltranspeptidase / glutathione hydrolase: TCCBUS3UF1_10050.
  R-S-Cysteinylglycine <=> S-Substituted L-cysteine. R-S-Cysteinylglycine + H2O <=> S-Substituted L-cysteine + Glycine (R04951, EC 3.4.11.1). Catalysed by leucyl aminopeptidase: TCCBUS3UF1_2630.
  L-Fuculose 1-phosphate <=> Glycerone phosphate. L-Fuculose 1-phosphate <=> Glycerone phosphate + (S)-Lactaldehyde (R02262, EC 4.1.2.17). Catalysed by L-fuculose-phosphate aldolase: TCCBUS3UF1_19110.
  Nitroalkane <=> Nitrite. Ethylnitronate + Oxygen + Reduced FMN <=> Acetaldehyde + Nitrite + FMN + H2O (R00025, EC 1.13.12.16). Catalysed by nitronate monooxygenase: TCCBUS3UF1_17870.
  Peptide <=> L-Proline. Peptide + H2O <=> L-Proline + Peptide (R00135, EC 3.4.11.5). Catalysed by proline iminopeptidase: TCCBUS3UF1_19090.
  4-Carboxy-4-hydroxy-2-oxoadipate <=> Oxaloacetate. 4-Carboxy-4-hydroxy-2-oxoadipate <=> Oxaloacetate + Pyruvate (R00350, EC 4.1.3.17). Catalysed by 4-hydroxy-4-methyl-2-oxoglutarate aldolase: TCCBUS3UF1_12910.
  4-Hydroxy-2-oxoglutarate <=> Glyoxylate. 4-Hydroxy-2-oxoglutarate <=> Pyruvate + Glyoxylate (R00470, EC 4.1.3.16, 4.1.3.42). Catalysed by 2-dehydro-3-deoxyphosphogluconate aldolase / (4S)-4-hydroxy-2-oxoglutarate aldolase: TCCBUS3UF1_1090; 4-hydroxy-2-oxoglutarate aldolase: TCCBUS3UF1_14710.
  ITP <=> IMP. ITP + H2O <=> IMP + Diphosphate (R00720, EC 3.6.1.66). Catalysed by XTP/dITP diphosphohydrolase: TCCBUS3UF1_3580.
  ITP <=> IDP. ATP + IDP <=> ADP + ITP (R00722, EC 2.7.4.6). Catalysed by nucleoside-diphosphate kinase: TCCBUS3UF1_2940.
  Ethanol <=> Acetaldehyde. Ethanol + NAD+ <=> Acetaldehyde + NADH + H+ (R00754, EC 1.1.1.1). Catalysed by alcohol dehydrogenase, propanol-preferring: TCCBUS3UF1_1650.
  D-Ribose <=> D-Ribose 5-phosphate. ATP + D-Ribose <=> ADP + D-Ribose 5-phosphate (R01051, EC 2.7.1.15). Catalysed by ribokinase: TCCBUS3UF1_7680.
  ADP-ribose <=> D-Ribose 5-phosphate. ADP-ribose + H2O <=> AMP + D-Ribose 5-phosphate (R01054, EC 3.6.1.13, 3.6.1.-). Catalysed by ADP-ribose diphosphatase: TCCBUS3UF1_12620, TCCBUS3UF1_7930.
  Butanal <=> Butanoyl-CoA. Butanal + CoA + NAD+ <=> Butanoyl-CoA + NADH + H+ (R01172, EC 1.2.1.10). Catalysed by acetaldehyde dehydrogenase: TCCBUS3UF1_13070.
  O-Acetyl-L-homoserine <=> L-Homocysteine. O-Acetyl-L-homoserine + Hydrogen sulfide <=> L-Homocysteine + Acetate (R01287, EC 2.5.1.49). Catalysed by O-acetylhomoserine (thiol)-lyase: TCCBUS3UF1_11260, TCCBUS3UF1_11770.
  Acyl-[acyl-carrier protein] <=> trans-2,3-Dehydroacyl-[acyl-carrier protein]. Acyl-[acyl-carrier protein] + NADP+ <=> trans-2,3-Dehydroacyl-[acyl-carrier protein] + NADPH + H+ (R01404, EC 1.3.1.10). Catalysed by enoyl-[acyl-carrier protein] reductase I: TCCBUS3UF1_21930.
  Cob(I)alamin <=> Cobamide coenzyme. ATP + Cob(I)alamin <=> Triphosphate + Cobamide coenzyme (R01492, EC 2.5.1.17). Catalysed by cob(I)alamin adenosyltransferase: TCCBUS3UF1_22310; cob(I)alamin adenosyltransferase: TCCBUS3UF1_1530.
  Deoxycytidine <=> dCMP. dCMP + H2O <=> Deoxycytidine + Orthophosphate (R01664, EC 3.1.3.5). Catalysed by 5'/3'-nucleotidase: TCCBUS3UF1_11460, TCCBUS3UF1_330; 5'-nucleotidase / UDP-sugar diphosphatase: TCCBUS3UF1_6760.
  Deoxycytidine <=> dCMP. ATP + Deoxycytidine <=> ADP + dCMP (R01666, EC 2.7.1.74). Catalysed by deoxyadenosine/deoxycytidine kinase: TCCBUS3UF1_16540.
  (R)-S-Lactoylglutathione <=> (R)-Lactate. (R)-S-Lactoylglutathione + H2O <=> Glutathione + (R)-Lactate (R01736, EC 3.1.2.6). Catalysed by hydroxyacylglutathione hydrolase: TCCBUS3UF1_3800.
  O-Acetyl-L-homoserine <=> L-Homoserine. Acetyl-CoA + L-Homoserine <=> CoA + O-Acetyl-L-homoserine (R01776, EC 2.3.1.31). Catalysed by homoserine O-acetyltransferase/O-succinyltransferase: TCCBUS3UF1_11250.
  O-Acetyl-L-homoserine <=> L-Homocysteine. O-Acetyl-L-homoserine + Thiosulfate + Thioredoxin + H+ <=> L-Homocysteine + Sulfite + Thioredoxin disulfide + Acetate (R02026). Catalysed by cystathionine gamma-synthase: TCCBUS3UF1_6140; O-acetylhomoserine (thiol)-lyase: TCCBUS3UF1_11260, TCCBUS3UF1_11770.
  Nicotinamide-beta-riboside <=> Nicotinamide. Nicotinamide-beta-riboside + Orthophosphate <=> Nicotinamide + alpha-D-Ribose 1-phosphate (R02294, EC 2.4.2.1). Catalysed by purine-nucleoside phosphorylase: TCCBUS3UF1_8780; purine-nucleoside phosphorylase: TCCBUS3UF1_17100.
  Nicotinamide-beta-riboside <=> Nicotinamide D-ribonucleotide. Nicotinamide D-ribonucleotide + H2O <=> Nicotinamide-beta-riboside + Orthophosphate (R02323, EC 3.1.3.5). Catalysed by 5'/3'-nucleotidase: TCCBUS3UF1_11460, TCCBUS3UF1_330; 5'-nucleotidase / UDP-sugar diphosphatase: TCCBUS3UF1_6760.
  Nicotinamide D-ribonucleotide <=> NAD+. ATP + Nicotinamide D-ribonucleotide <=> Diphosphate + NAD+ (R00137, EC 2.7.7.18). Catalysed by nicotinate-nucleotide adenylyltransferase: TCCBUS3UF1_20070.
  Deoxycytidine <=> Deoxyuridine. Deoxycytidine + H2O <=> Deoxyuridine + Ammonia (R02485, EC 3.5.4.5). Catalysed by cytidine deaminase: TCCBUS3UF1_14730.
  Deoxyuridine <=> dUMP. ATP + Deoxyuridine <=> ADP + dUMP (R02099, EC 2.7.1.21). Catalysed by thymidine kinase: TCCBUS3UF1_10540.
  Deoxyuridine <=> dUMP. dUMP + H2O <=> Deoxyuridine + Orthophosphate (R02102, EC 3.1.3.5). Catalysed by 5'/3'-nucleotidase: TCCBUS3UF1_11460, TCCBUS3UF1_330; 5'-nucleotidase / UDP-sugar diphosphatase: TCCBUS3UF1_6760.
  Deoxyuridine <=> Uracil. Deoxyuridine + Orthophosphate <=> Uracil + 2-Deoxy-D-ribose 1-phosphate (R02484, EC 2.4.2.4, 2.4.2.1). Catalysed by thymidine phosphorylase: TCCBUS3UF1_19990; purine-nucleoside phosphorylase: TCCBUS3UF1_8780; purine-nucleoside phosphorylase: TCCBUS3UF1_17100.
  beta-D-Fructose 6-phosphate <=> alpha-D-Glucose 6-phosphate. alpha-D-Glucose 6-phosphate <=> beta-D-Fructose 6-phosphate (R02740, EC 5.3.1.9). Catalysed by glucose-6-phosphate isomerase: TCCBUS3UF1_510.
  2-Deoxy-D-ribose 1-phosphate <=> 2-Deoxy-D-ribose 5-phosphate (R02749, EC 5.4.2.7). Catalysed by phosphopentomutase: TCCBUS3UF1_21890.
  2-Deoxy-D-ribose 5-phosphate <=> D-Glyceraldehyde 3-phosphate. 2-Deoxy-D-ribose 5-phosphate <=> D-Glyceraldehyde 3-phosphate + Acetaldehyde (R01066, EC 4.1.2.4). Catalysed by deoxyribose-phosphate aldolase: TCCBUS3UF1_9510.
  2-Deoxy-D-ribose 5-phosphate <=> Deoxyribose. 2-Deoxy-D-ribose 5-phosphate + ADP <=> Deoxyribose + ATP (R02750, EC 2.7.1.15). Catalysed by ribokinase: TCCBUS3UF1_7680.
  3-Oxoacyl-[acyl-carrier protein] <=> (3R)-3-Hydroxyacyl-[acyl-carrier protein]. (3R)-3-Hydroxyacyl-[acyl-carrier protein] + NADP+ <=> 3-Oxoacyl-[acyl-carrier protein] + NADPH + H+ (R02767, EC 1.1.1.100). Catalysed by 3-oxoacyl-[acyl-carrier protein] reductase: TCCBUS3UF1_10010, TCCBUS3UF1_18050, TCCBUS3UF1_7350, TCCBUS3UF1_970.
  (3R)-3-Hydroxyacyl-[acyl-carrier protein] <=> trans-2,3-Dehydroacyl-[acyl-carrier protein]. (3R)-3-Hydroxyacyl-[acyl-carrier protein] <=> trans-2,3-Dehydroacyl-[acyl-carrier protein] + H2O (R10208, EC 4.2.1.59). Catalysed by 3-hydroxyacyl-[acyl-carrier-protein] dehydratase: TCCBUS3UF1_19150.
  UDP-N-acetylmuramoyl-L-alanine <=> UDP-N-acetylmuramoyl-L-alanyl-D-glutamate. ATP + UDP-N-acetylmuramoyl-L-alanine + D-Glutamate <=> ADP + Orthophosphate + UDP-N-acetylmuramoyl-L-alanyl-D-glutamate (R02783, EC 6.3.2.9). Catalysed by UDP-N-acetylmuramoylalanine--D-glutamate ligase: TCCBUS3UF1_10440.
  UDP-N-acetylmuramoyl-L-alanyl-gamma-D-glutamyl-L-lysine <=> UDPMurNAc(oyl-L-Ala-D-gamma-Glu-L-Lys-D-Ala-D-Ala). ATP + UDP-N-acetylmuramoyl-L-alanyl-gamma-D-glutamyl-L-lysine + D-Alanyl-D-alanine <=> ADP + Orthophosphate + UDPMurNAc(oyl-L-Ala-D-gamma-Glu-L-Lys-D-Ala-D-Ala) (R04573, EC 6.3.2.10). Catalysed by UDP-N-acetylmuramoyl-tripeptide--D-alanyl-D-alanine ligase: TCCBUS3UF1_10470.
  UDPMurNAc(oyl-L-Ala-D-gamma-Glu-L-Lys-D-Ala-D-Ala) <=> MurAc(oyl-L-Ala-D-gamma-Glu-L-Lys-D-Ala-D-Ala)-diphospho-undecaprenol. UDPMurNAc(oyl-L-Ala-D-gamma-Glu-L-Lys-D-Ala-D-Ala) + di-trans,poly-cis-Undecaprenyl phosphate <=> UMP + MurAc(oyl-L-Ala-D-gamma-Glu-L-Lys-D-Ala-D-Ala)-diphospho-undecaprenol (R05629, EC 2.7.8.13). Catalysed by phospho-N-acetylmuramoyl-pentapeptide-transferase: TCCBUS3UF1_10450.
  MurAc(oyl-L-Ala-D-gamma-Glu-L-Lys-D-Ala-D-Ala)-diphospho-undecaprenol <=> Undecaprenyl-diphospho-N-acetylmuramoyl-(N-acetylglucosamine)-L-alanyl-gamma-D-glutamyl-L-lysyl-D-alanyl-D-alanine. MurAc(oyl-L-Ala-D-gamma-Glu-L-Lys-D-Ala-D-Ala)-diphospho-undecaprenol + UDP-N-acetyl-alpha-D-glucosamine <=> Undecaprenyl-diphospho-N-acetylmuramoyl-(N-acetylglucosamine)-L-alanyl-gamma-D-glutamyl-L-lysyl-D-alanyl-D-alanine + UDP (R05662, EC 2.4.1.227). Catalysed by UDP-N-acetylglucosamine--N-acetylmuramyl-(pentapeptide) pyrophosphoryl-undecaprenol N-acetylglucosamine transferase: TCCBUS3UF1_10420.
  XTP <=> Xanthosine 5'-phosphate. XTP + H2O <=> Xanthosine 5'-phosphate + Diphosphate (R02720, EC 3.6.1.66). Catalysed by XTP/dITP diphosphohydrolase: TCCBUS3UF1_3580.
  Pantetheine <=> Pantetheine 4'-phosphate. ATP + Pantetheine <=> ADP + Pantetheine 4'-phosphate (R02971, EC 2.7.1.33). Catalysed by type III pantothenate kinase: TCCBUS3UF1_6410.
  3-Mercaptolactate <=> Mercaptopyruvate. 3-Mercaptolactate + NAD+ <=> Mercaptopyruvate + NADH + H+ (R03104, EC 1.1.1.27). Catalysed by L-lactate dehydrogenase: TCCBUS3UF1_13790.
  UDP-N-acetylmuramoyl-L-alanine <=> UDP-N-acetylmuramate. ATP + UDP-N-acetylmuramate + L-Alanine <=> ADP + Orthophosphate + UDP-N-acetylmuramoyl-L-alanine (R03193, EC 6.3.2.8). Catalysed by UDP-N-acetylmuramate--alanine ligase: TCCBUS3UF1_10410.
  O-Acetyl-L-homoserine <=> L-Cystathionine. O-Acetyl-L-homoserine + L-Cysteine <=> L-Cystathionine + Acetate (R03217, EC 2.5.1.48). Catalysed by cystathionine gamma-synthase: TCCBUS3UF1_6140.
  3-Hydroxyphenylacetate <=> 3,4-Dihydroxyphenylacetate. 3-Hydroxyphenylacetate + Oxygen + NADH + H+ <=> 3,4-Dihydroxyphenylacetate + NAD+ + H2O (R03299, EC 1.14.14.9). Catalysed by 4-hydroxyphenylacetate 3-monooxygenase: TCCBUS3UF1_12430; flavin reductase (NADH): TCCBUS3UF1_12420.
  2-Carboxy-2,5-dihydro-5-oxofuran-2-acetate <=> 2-Oxo-2,3-dihydrofuran-5-acetate. 2-Carboxy-2,5-dihydro-5-oxofuran-2-acetate <=> 2-Oxo-2,3-dihydrofuran-5-acetate + CO2 (R03470, EC 4.1.1.44). Catalysed by 4-carboxymuconolactone decarboxylase: TCCBUS3UF1_5330.
  2',3'-Cyclic AMP <=> 3'-AMP. 2',3'-Cyclic AMP + H2O <=> 3'-AMP (R03537, EC 3.1.4.16). Catalysed by 2',3'-cyclic-nucleotide 2'-phosphodiesterase: TCCBUS3UF1_1790; 2',3'-cyclic-nucleotide 2'-phosphodiesterase / phosphoenolpyruvate phosphatase: TCCBUS3UF1_10870.
  3'-AMP <=> Adenosine. 3'-AMP + H2O <=> Adenosine + Orthophosphate (R01562, EC 3.1.3.6). Catalysed by 5'/3'-nucleotidase: TCCBUS3UF1_11460, TCCBUS3UF1_330.
  2',3'-Cyclic UMP <=> 3'-UMP. 2',3'-Cyclic UMP + H2O <=> 3'-UMP (R03538, EC 3.1.4.16). Catalysed by 2',3'-cyclic-nucleotide 2'-phosphodiesterase: TCCBUS3UF1_1790; 2',3'-cyclic-nucleotide 2'-phosphodiesterase / phosphoenolpyruvate phosphatase: TCCBUS3UF1_10870.
  3'-UMP <=> Uridine. 3'-UMP + H2O <=> Uridine + Orthophosphate (R01877, EC 3.1.3.6). Catalysed by 5'/3'-nucleotidase: TCCBUS3UF1_11460, TCCBUS3UF1_330.
  Carbamate <=> Carbamoyl phosphate. ATP + Carbamate <=> ADP + Carbamoyl phosphate (R01395, EC 6.3.5.5). Catalysed by carbamoyl-phosphate synthase large subunit: TCCBUS3UF1_10750; carbamoyl-phosphate synthase small subunit: TCCBUS3UF1_20140.
  L-Selenocysteine <=> L-Alanine + Hydrogen selenide. L-Selenocysteine + Reduced acceptor <=> Hydrogen selenide + L-Alanine + Acceptor (R03599, EC 4.4.1.16). Catalysed by cysteine desulfurase / selenocysteine lyase: TCCBUS3UF1_19500.
  Glutaminyl-tRNA <=> L-Glutamine. ATP + L-Glutamine + tRNA(Gln) <=> AMP + Diphosphate + Glutaminyl-tRNA (R03652, EC 6.1.1.18). Catalysed by glutaminyl-tRNA synthetase: TCCBUS3UF1_9170.
  Glutaminyl-tRNA <=> L-Glutamyl-tRNA(Gln). Glutaminyl-tRNA + L-Glutamate + Orthophosphate + ADP <=> L-Glutamyl-tRNA(Gln) + L-Glutamine + ATP + H2O (R03905, EC 6.3.5.7). Catalysed by aspartyl-tRNA(Asn)/glutamyl-tRNA(Gln) amidotransferase subunit A: TCCBUS3UF1_10570, TCCBUS3UF1_2800; aspartyl-tRNA(Asn)/glutamyl-tRNA(Gln) amidotransferase subunit B: TCCBUS3UF1_21360; aspartyl-tRNA(Asn)/glutamyl-tRNA(Gln) amidotransferase subunit C: TCCBUS3UF1_11620.
  2',3'-Cyclic CMP <=> 3'-CMP. 2',3'-Cyclic CMP + H2O <=> 3'-CMP (R03929, EC 3.1.4.16). Catalysed by 2',3'-cyclic-nucleotide 2'-phosphodiesterase: TCCBUS3UF1_1790; 2',3'-cyclic-nucleotide 2'-phosphodiesterase / phosphoenolpyruvate phosphatase: TCCBUS3UF1_10870.
  3'-CMP <=> Cytidine. 3'-CMP + H2O <=> Cytidine + Orthophosphate (R02370, EC 3.1.3.6). Catalysed by 5'/3'-nucleotidase: TCCBUS3UF1_11460, TCCBUS3UF1_330.
  2-Methylbut-2-enoyl-CoA <=> (S)-2-Methylbutanoyl-CoA. (S)-2-Methylbutanoyl-CoA + Acceptor <=> 2-Methylbut-2-enoyl-CoA + Reduced acceptor (R03172, EC 1.3.8.7). Catalysed by acyl-CoA dehydrogenase: TCCBUS3UF1_11910, TCCBUS3UF1_14660, TCCBUS3UF1_850.
  4-Carboxy-4-hydroxy-2-oxoadipate <=> (1E)-4-Oxobut-1-ene-1,2,4-tricarboxylate. 4-Carboxy-4-hydroxy-2-oxoadipate <=> (1E)-4-Oxobut-1-ene-1,2,4-tricarboxylate + H2O (R04478, EC 4.2.1.83). Catalysed by 4-oxalomesaconate hydratase: TCCBUS3UF1_12920.
  Phenylpropanoate <=> cis-3-(Carboxy-ethyl)-3,5-cyclo-hexadiene-1,2-diol. Phenylpropanoate + Oxygen + NADH + H+ <=> cis-3-(Carboxy-ethyl)-3,5-cyclo-hexadiene-1,2-diol + NAD+ (R06782, EC 1.14.12.19). Catalysed by 3-phenylpropionate/trans-cinnamate dioxygenase ferredoxin component: TCCBUS3UF1_19430.
  L-Selenocysteine <=> L-Selenocystathionine. O-Phosphorylhomoserine + L-Selenocysteine <=> L-Selenocystathionine + Orthophosphate (R04944, EC 2.5.1.48). Catalysed by cystathionine gamma-synthase: TCCBUS3UF1_6140.
  L-Selenocystathionine <=> Selenohomocysteine. L-Selenocystathionine + H2O <=> Selenohomocysteine + Ammonia + Pyruvate (R04941, EC 4.4.1.13). Catalysed by cysteine-S-conjugate beta-lyase: TCCBUS3UF1_3830.
  Selenohomocysteine <=> L-Selenomethionine. Selenohomocysteine + 5-Methyltetrahydropteroyltri-L-glutamate <=> L-Selenomethionine + Tetrahydropteroyltri-L-glutamate (R09365, EC 2.1.1.13, 2.1.1.14). Catalysed by 5-methyltetrahydrofolate--homocysteine methyltransferase: TCCBUS3UF1_10800; 5-methyltetrahydropteroyltriglutamate--homocysteine methyltransferase: TCCBUS3UF1_2110.
  L-Selenomethionine <=> Selenomethionyl-tRNA(Met). ATP + L-Selenomethionine + tRNA(Met) <=> AMP + Diphosphate + Selenomethionyl-tRNA(Met) (R04773, EC 6.1.1.10). Catalysed by methionyl-tRNA synthetase: TCCBUS3UF1_15850.
  L-Selenocysteine <=> L-Selenocystathionine. O-Succinyl-L-homoserine + L-Selenocysteine <=> L-Selenocystathionine + Succinate (R04946, EC 2.5.1.48). Catalysed by cystathionine gamma-synthase: TCCBUS3UF1_6140.
  2',3'-Cyclic GMP <=> Guanosine 3'-phosphate. 2',3'-Cyclic GMP + H2O <=> Guanosine 3'-phosphate (R05135, EC 3.1.4.16). Catalysed by 2',3'-cyclic-nucleotide 2'-phosphodiesterase: TCCBUS3UF1_1790; 2',3'-cyclic-nucleotide 2'-phosphodiesterase / phosphoenolpyruvate phosphatase: TCCBUS3UF1_10870.
  Guanosine 3'-phosphate <=> Guanosine. Guanosine 3'-phosphate + H2O <=> Guanosine + Orthophosphate (R02148, EC 3.1.3.6). Catalysed by 5'/3'-nucleotidase: TCCBUS3UF1_11460, TCCBUS3UF1_330.
  trans-3-Chloroallyl aldehyde <=> trans-3-Chloro-2-propene-1-ol. trans-3-Chloro-2-propene-1-ol + NAD+ <=> trans-3-Chloroallyl aldehyde + NADH + H+ (R05233, EC 1.1.1.1). Catalysed by alcohol dehydrogenase, propanol-preferring: TCCBUS3UF1_1650.
  cis-3-Chloroallyl aldehyde <=> cis-3-Chloro-2-propene-1-ol. cis-3-Chloro-2-propene-1-ol + NAD+ <=> cis-3-Chloroallyl aldehyde + NADH + H+ (R05234, EC 1.1.1.1). Catalysed by alcohol dehydrogenase, propanol-preferring: TCCBUS3UF1_1650.
  4-Chlorocatechol <=> 5-Chloro-2-hydroxymuconic semialdehyde. 4-Chlorocatechol + Oxygen <=> 5-Chloro-2-hydroxymuconic semialdehyde (R05406, EC 1.13.11.2). Catalysed by catechol 2,3-dioxygenase: TCCBUS3UF1_8170.
  L-Allothreonine <=> Glycine. L-Allothreonine <=> Glycine + Acetaldehyde (R06171, EC 4.1.2.48). Catalysed by threonine aldolase: TCCBUS3UF1_10030.
  FADH2 <=> FAD. FADH2 + NAD+ <=> FAD + NADH + H+ (R09748, EC 1.5.1.36). Catalysed by flavin reductase (NADH): TCCBUS3UF1_12420.
  Reduced riboflavin <=> Riboflavin. Reduced riboflavin + NAD+ <=> Riboflavin + NADH + H+ (R09750, EC 1.5.1.36). Catalysed by flavin reductase (NADH): TCCBUS3UF1_12420.
  Linamarin <=> Acetone cyanohydrin. Linamarin + H2O <=> Acetone cyanohydrin + beta-D-Glucose (R10040, EC 3.2.1.21). Catalysed by beta-glucosidase: TCCBUS3UF1_17460.
  2-Dehydro-3-deoxy-L-fuconate <=> 2,4-Diketo-3-deoxy-L-fuconate. 2-Dehydro-3-deoxy-L-fuconate + NAD+ <=> 2,4-Diketo-3-deoxy-L-fuconate + NADH + H+ (R10690, EC 1.1.1.434). Catalysed by 2-dehydro-3-deoxy-L-fuconate 4-dehydrogenase: TCCBUS3UF1_1140.
  (S)-2-Aminobutanoate <=> 2-Oxobutanoate. (S)-2-Aminobutanoate + 2-Oxoglutarate <=> 2-Oxobutanoate + L-Glutamate (R10991, EC 2.6.1.42). Catalysed by branched-chain amino acid aminotransferase: TCCBUS3UF1_18650.
  Acyl-[acyl-carrier protein] <=> Acyl phosphate. Acyl-[acyl-carrier protein] + Orthophosphate <=> Acyl phosphate + Acyl-carrier protein (R12240, EC 2.3.1.274). Catalysed by phosphate acyltransferase: TCCBUS3UF1_19600.
  Daidzin <=> Daidzein. Daidzin + H2O <=> Daidzein + beta-D-Glucose (R13051, EC 3.2.1.21). Catalysed by beta-glucosidase: TCCBUS3UF1_17460.
  Acyl-[acyl-carrier protein] + Malonyl-[acyl-carrier protein] <=> 3-Oxoacyl-[acyl-carrier protein] + CO2 + Acyl-carrier protein (R02768, EC 2.3.1.179). Catalysed by 3-oxoacyl-[acyl-carrier-protein] synthase II: TCCBUS3UF1_7330.

Other genes on the map:
  TCCBUS3UF1_14890: hypothetical protein [K02107]
  TCCBUS3UF1_14840: V-type ATP synthase alpha chain [K02117; EC 7.1.2.2, 7.2.2.1]
  TCCBUS3UF1_14830: V-type proton ATPase subunit B3 [K02118]
  TCCBUS3UF1_14860: V-type ATP synthase subunit C [K02119]
  TCCBUS3UF1_14820: V-type ATP synthase subunit D [K02120]
  TCCBUS3UF1_14870: hypothetical protein [K02121]
  TCCBUS3UF1_14850: V-type ATP synthase subunit F [K02122]
  TCCBUS3UF1_14900: V-type ATP synthase subunit I [K02123]
  TCCBUS3UF1_14880: hypothetical protein [K02124]
  TCCBUS3UF1_14010: Cytochrome c oxidase subunit 1 [K02274; EC 7.1.1.9]
  TCCBUS3UF1_13990: Cytochrome c oxidase subunit 2 [K02275; EC 7.1.1.9]
  TCCBUS3UF1_540: Cytochrome c oxidase subunit 2 [K02275; EC 7.1.1.9]
  TCCBUS3UF1_10480: hypothetical protein [K03587; EC 3.4.16.4]
  TCCBUS3UF1_9460: Penicillin-binding protein 2 [K05515; EC 3.4.16.4]
  TCCBUS3UF1_550: Cytochrome c oxidase polypeptide I+III [K15408; EC 7.1.1.9]

Modules complete in this genome:
  Valine/isoleucine biosynthesis, pyruvate => valine / 2-oxobutanoate => isoleucine (M00019)
  Tryptophan biosynthesis, chorismate => tryptophan (M00023)
  C10-C20 isoprenoid biosynthesis, bacteria (M00364)
  Histidine biosynthesis, PRPP => histidine (M00026)
  Lysine biosynthesis, mediated by LysW, 2-aminoadipate => lysine (M00031)
  De novo purine biosynthesis, PRPP + glutamine => IMP (M00048)
  Adenine ribonucleotide biosynthesis, IMP => ADP,ATP (M00049)
  Guanine ribonucleotide biosynthesis, IMP => GDP,GTP (M00050)
  Pyrimidine ribonucleotide biosynthesis, UMP => UDP/UTP,CDP/CTP (M00052)
  Deoxyribonucleotide biosynthesis, ADP/GDP/CDP/UDP => dATP/dGTP/dCTP/dUTP (M00053)
  beta-Oxidation, acyl-CoA synthesis (M00086)
  C1-unit interconversion, prokaryotes (M00140)
  NADH:quinone oxidoreductase, prokaryotes (M00144)
  Succinate dehydrogenase, prokaryotes (M00149)
  Citrate cycle, first carbon oxidation, oxaloacetate => 2-oxoglutarate (M00010)
  Citrate cycle, second carbon oxidation, 2-oxoglutarate => oxaloacetate (M00011)
  Glyoxylate cycle (M00012)
  Glycolysis, core module involving three-carbon compounds (M00002)
  Gluconeogenesis, oxaloacetate => fructose-6P (M00003)
  PRPP biosynthesis, ribose-5P => PRPP (M00005)
  Lysine biosynthesis, 2-oxoglutarate => 2-oxoadipate (M00433)
  Glycolysis (Embden-Meyerhof pathway), glucose => pyruvate (M00001)
  NAD biosynthesis, aspartate => quinolinate => NAD (M00115)
  Pentose phosphate pathway, non-oxidative phase, fructose-6P => ribose-5P (M00007)
  Citrate cycle (TCA cycle, Krebs cycle) (M00009)
  Proline biosynthesis, glutamate => proline (M00015)
  Methionine biosynthesis, aspartate => homoserine => methionine (M00017)
  Threonine biosynthesis, aspartate => homoserine => threonine (M00018)
  Coenzyme A biosynthesis, pantothenate => CoA (M00120)
  C5 isoprenoid biosynthesis, non-mevalonate pathway (M00096)
  Lycopene biosynthesis, geranylgeranyl-PP => lycopene (M00097)
  Cytochrome c oxidase, prokaryotes (M00155)
  Glycine cleavage system (M00621)
  UDP-Gal biosynthesis, Gal => UDP-Gal (M00554)
  Sulfur oxidation, SOX system, thiosulfate => sulfate (M00595)
  V/A-type ATPase, prokaryotes (M00159)
  Leucine biosynthesis, 2-oxoisovalerate => 2-oxoisocaproate (M00432)
  Fatty acid biosynthesis, initiation (M00082)
  Fatty acid biosynthesis, elongation (M00083)
  CAM (Crassulacean acid metabolism), dark (M00168)
  Pyruvate oxidation, pyruvate => acetyl-CoA (M00307)
  Arginine biosynthesis, ornithine => arginine (M00844)
  Glycogen biosynthesis, glucose-1P => glycogen/starch (M00854)
  Lipoic acid biosynthesis, plants and bacteria, octanoyl-ACP => dihydrolipoyl-E2/H (M00881)
  Proline degradation, proline => glutamate (M00970)
  Heme biosynthesis, bacteria, glutamyl-tRNA => coproporphyrin III => heme (M00926)
  UDP-GlcNAc biosynthesis, prokaryotes, Fru-6P => UDP-GlcNAc (M00909)
  Pyridoxal phosphate biosynthesis, R5P + glyceraldehyde-3P + glutamine => pyridoxal-P (M00916)
  Menaquinone biosynthesis, futalosine pathway (M00930)
  UDP-MurNAc biosynthesis, Fru-6P => UDP-MurNAc (M00995)
  UDP-Galf biosynthesis, UDP-Glc => UDP-Galf (M01004)
  Zeaxanthin biosynthesis, lycopene => beta-carotene => zeaxanthin (M01045)
  Sulfur reduction, sulfur => sulfide (M00986)
